. (ModelSEED/MicrobiomeNotebooks): Tyrosine metabolism
Organism: Anaerotruncus colihominis DSM 17241
3 reactions and 3 genes.
The model file names no subsystems; reactions are grouped by the subsystem or pathway that their identifiers have in BiGG, VMH, KEGG or MetaCyc, so a group may be only a fragment of its pathway.

1. rxn01203 (rxn01203_c0), EC 4.1.2.-
   2,4-Dihydroxyhept-2-enedioate -> Pyruvate + 4-Oxobutanoate  (cytosol)
   Genes: NOEGFN_08645

2. 4-fumarylacetoacetate fumarylhydrolase (rxn00993_c0), EC 3.7.1.2
   H+ + Fumarate + Acetoacetate <-> H2O + Fumarylacetoacetate  (cytosol)
   Genes: NOEGFN_01805 or NOEGFN_07130

3. L-tyrosine carboxy-lyase (tyramine-forming) (rxn00529_c0), EC 4.1.1.25, 4.1.1.28
   H+ + L-Tyrosine -> Tyramine + CO2  (cytosol)

Genes: NOEGFN_08645, NOEGFN_01805, NOEGFN_07130